One subsystem of 16bestgem Ectocarpus sp7, a genome-scale metabolic model of Ectocarpus: 3 reactions and 5 genes.

- D-myo-inositol (1,3,4)-trisphosphate + ATP => H+ + D-myo-inositol (1,3,4,6)-tetrakisphosphate + ADP in the cytosol. ATP:1D-myo-inositol-1,3,4-trisphosphate 6-phosphotransferase, encoded by (Ec_26_006540_1) or (Ec_05_003010_1 and Ec_05_003010_2) or (Ec_03_004420_1).
- D-myo-inositol (1,3,4,6)-tetrakisphosphate + ATP => H+ + D-myo-inositol 1,3,4,5,6-pentakisphosphate + ADP in the cytosol. ATP:1D-myo-inositol-1,3,4,6-tetrakisphosphate 5-phosphotransferase, encoded by Ec_16_003350_1.
- D-myo-inositol (1,4,5,6)-tetrakisphosphate + ATP => H+ + D-myo-inositol 1,3,4,5,6-pentakisphosphate + ADP in the cytosol. ATP:1D-myo-inositol-1,4,5-trisphosphate 6-phosphotransferase, encoded by Ec_16_003350_1.

Subsystem: D-myo-inositol (1,4,5,6)-tetrakisphosphate biosynthesis